KBase model GCF_001887595.1: Naphthalene degradation
Organism: Luteibacter rhizovicinus DSM 16549
3 reactions and 2 genes.
The model file names no subsystems; reactions are grouped by the subsystem or pathway that their identifiers have in BiGG, VMH, KEGG or MetaCyc, so a group may be only a fragment of its pathway.

reaction | equation | compartment | EC | gene rule | PMID
rxn04724_c0: salicylate,NADH:oxygen oxidoreductase (1-hydroxylating,decarboxylating) | NADH + O2 + 2 H+ + 3-Methylsalicylate → H2O + NAD + CO2 + 3-Methylcatechol | cytosol | 1.14.13.1 | BJI69_RS08320 and BJI69_RS21085 | -
rxn04748_c0: salicylate,NADH:oxygen oxidoreductase (1-hydroxylating,decarboxylating) | NADH + O2 + 2 H+ + m-Cresotic acid → H2O + NAD + CO2 + 4-Methylcatechol | cytosol | 1.14.13.1 | BJI69_RS08320 and BJI69_RS21085 | -
rxn04745_c0: salicylate,NADH:oxygen oxidoreductase (1-hydroxylating,decarboxylating) | NADH + O2 + 2 H+ + 4-Hydroxymethylsalicylate → H2O + NAD + CO2 + 4-Hydroxymethylcatechol | cytosol | 1.14.13.1 | BJI69_RS08320 and BJI69_RS21085 | -

Genes: BJI69_RS08320, BJI69_RS21085